One subsystem of Shewanella_oneidensis_MR-1_SEED_model (yw595/SEED), a genome-scale metabolic model of Shewanella oneidensis: 15 reactions and 19 genes.

reaction | equation | compartment | EC | gene rule | PMID
(S)-malate:NAD+ oxidoreductase | NAD + L-Malate ⇌ NADH + Oxaloacetate + H+ | cytosol | 1.1.1.299, 1.1.1.37 | peg.738 | -
Citrate oxaloacetate-lyase ((pro-3S)-CH2COO- -> acetyl-CoA) | H2O + Acetyl-CoA + Oxaloacetate → CoA + H+ + Citrate | cytosol | 2.3.3.3 | peg.1849 | -
citrate hydro-lyase | Citrate ⇌ Isocitrate | cytosol | 4.2.1.3 | peg.419 | -
Isocitrate:NADP+ oxidoreductase (decarboxylating) | NADP + Isocitrate ⇌ NADPH + H+ + Oxalosuccinate | cytosol | 1.1.1.42 | peg.2528 | -
Oxalosuccinate:NADP+ oxidoreductase (decarboxylating) | H+ + Oxalosuccinate → CO2 + 2-Oxoglutarate | cytosol | 1.1.1.42 | peg.2528 | -
2-Oxoglutarate:Thiamin diphosphate 2-oxidoreductase(decarboxylating | 2-Oxoglutarate + TPP + H+ → CO2 + 3-Carboxy-1-hydroxypropyl-ThPP | cytosol | 1.2.4.2 | peg.1853 | -
3-Carboxy-1-hydroxypropyl-ThPP:lipoamde | Lipoamide + 3-Carboxy-1-hydroxypropyl-ThPP ⇌ TPP + S-Succinyldihydrolipoamide | cytosol | 1.2.4.2 | peg.1853 | -
succinyl-CoA:enzyme N6-(dihydrolipoyl)lysine S-succinyltransferase | Succinyl-CoA + Dihydrolipoamide ⇌ CoA + S-Succinyldihydrolipoamide | cytosol | 2.3.1.61 | peg.1854 | -
Isocitrate:NAD+ oxidoreductase (decarboxylating) | NAD + Isocitrate → NADH + CO2 + 2-Oxoglutarate | cytosol | 1.1.1.41 | peg.1477 | -
isocitrate hydro-lyase | Isocitrate ⇌ H2O + cis-Aconitate | cytosol | 4.2.1.3 | peg.419 | -
citrate hydro-lyase | Citrate ⇌ H2O + cis-Aconitate | cytosol | 4.2.1.3 | peg.419 | -
(S)-Malate hydro-lyase | L-Malate ⇌ H2O + Fumarate | cytosol | 4.2.1.2 | peg.2141 | -
Succinate:(acceptor) oxidoreductase | FAD + Succinate ⇌ Fumarate + FADH2 | cytosol | 1.3.99.1 | (peg.1364) or (peg.1850 and peg.1851 and peg.1852) or (peg.386 and peg.387) or (peg.4480) or (peg.927) | -
Succinate:CoA ligase (ADP-forming) | ATP + CoA + Succinate ⇌ ADP + Phosphate + Succinyl-CoA | cytosol | 6.2.1.5 | peg.1855 and peg.1856 | -
Dihydrolipoamide:NAD+ oxidoreductase | NAD + Dihydrolipoamide ⇌ NADH + H+ + Lipoamide | cytosol | 1.8.1.4 | peg.413 | -

Subsystem: TCA Cycle